One subsystem of Generic genome-scale metabolic model of Homo sapiens (QuantitativeBiology/ai-hackathon-humangem), a genome-scale metabolic model of Homo sapiens: 4 reactions and 1 gene.

1. MAR20106, EC 2.5.1.39
   4-hydroxybenzoate + all-trans-decaprenyl-diphosphate -> 3-decaprenyl-4-hydroxybenzoate + PPi  (cytosol)
   Genes: UBIAD1
   Rhea 44564; MetaNetX MNXR100567

2. MAR20107, EC 2.5.1.39
   4-hydroxybenzoate + all-trans-decaprenyl-diphosphate -> 3-decaprenyl-4-hydroxybenzoate + PPi  (endoplasmic reticulum)
   Genes: UBIAD1
   Rhea 44564; MetaNetX MNXR100567

3. MAR20108, EC 2.5.1.39
   4-hydroxybenzoate + all-trans-decaprenyl-diphosphate -> 3-decaprenyl-4-hydroxybenzoate + PPi  (Golgi apparatus)
   Genes: UBIAD1
   Rhea 44564; MetaNetX MNXR100567

4. MAR20109, EC 2.5.1.39
   4-hydroxybenzoate + all-trans-decaprenyl-diphosphate -> 3-decaprenyl-4-hydroxybenzoate + PPi  (nucleus)
   Genes: UBIAD1
   Rhea 44564; MetaNetX MNXR100567

Subsystem: Ubiquinone and other terpenoid-quinone biosynthesis